SRR9222348.asm1 (Gibbons-Lab/2021_microbiome_course_data): Oxidoreduction of electron transfer metabolites
Organism: an organism or community that the file does not name
3 reactions and 5 genes.
The model file names no subsystems; reactions are grouped by the subsystem or pathway that their identifiers have in BiGG, VMH, KEGG or MetaCyc, so a group may be only a fragment of its pathway.

reaction | equation | compartment | EC | gene rule | PMID
FNRR3 | Oxidized ferredoxin + Hydrogen → Reduced ferredoxin + 2 H+ | cytosol | - | k141_333_74 or k141_479_122 | -
NADH6: NADH dehydrogenase (ubiquinone-8 & 3.5 protons) | 4.5 H+ [cytosol] + Nicotinamide adenine dinucleotide - reduced [cytosol] + Ubiquinone-8 [cytosol] → 3.5 H+ [extracellular space] + Nicotinamide adenine dinucleotide [cytosol] + Ubiquinol-8 [cytosol] | several | 1.6.5.3 | k141_333_73 and k141_333_74 and k141_333_75 | -
SSCOARy: Succinyl-coA reductase (NADPH) | H+ + Nicotinamide adenine dinucleotide phosphate - reduced + Succinyl-CoA ⇌ Coenzyme A + Nicotinamide adenine dinucleotide phosphate + Succinic semialdehyde | cytosol | 1.2.1.76 | k141_333_76 | -

Genes: k141_333_74, k141_479_122, k141_333_73, k141_333_75, k141_333_76